AGORA2 Cutibacterium acnes HL002PA1: Terpenoid backbone biosynthesis
Organism: Cutibacterium acnes HL002PA1
18 reactions and 16 genes.

1. 1-deoxy-D-xylulose 5-phosphate synthase, EC 4.1.3.37
   Glyceraldehyde 3-phosphate + H+ + Pyruvate => CO2 + 1-deoxy-D-xylulose 5-phosphate  (cytosol)
   Genes: 765115.3.1560.peg
   MetaNetX MNXR55306

2. 1-deoxy-D-xylulose reductoisomerase, reversible, EC 1.1.1.267
   1-deoxy-D-xylulose 5-phosphate + H+ + NADPH <=> 2-C-methyl-D-erythritol 4-phosphate + NADP+  (cytosol)
   Genes: HMPREF9613_RS01005 or WP_002518367.1
   MetaNetX MNXR1818

3. 2-C-methyl-D-erythritol 4-phosphate cytidylyltransferase, EC 2.7.7.60
   2-C-methyl-D-erythritol 4-phosphate + CTP + H+ => 4-(cytidine 5-diphospho)-2-C-methyl-D-erythritol + Diphosphate  (cytosol)
   Genes: HMPREF9613_RS07755 or WP_002517178.1
   MetaNetX MNXR69431

4. 4-(cytidine 5-diphospho)-2-C-methyl-D-erythritol kinase, EC 2.7.1.148
   4-(cytidine 5-diphospho)-2-C-methyl-D-erythritol + ATP => 2-phospho-4-(cytidine 5-diphospho)-2-C-methyl-D-erythritol + ADP + H+  (cytosol)
   Genes: HMPREF9613_RS06915
   MetaNetX MNXR1102

5. 2-C-methyl-D-erythritol 2,4-cyclodiphosphate synthase, EC 4.6.1.12
   2-phospho-4-(cytidine 5-diphospho)-2-C-methyl-D-erythritol => 2-C-methyl-D-erythritol 2,4-cyclodiphosphate + CMP  (cytosol)
   Genes: HMPREF9613_RS07750 or WP_002518734.1
   MetaNetX MNXR3474

6. 2C-methyl-D-erythritol 2,4 cyclodiphosphate dehydratase, EC 1.17.7.1
   2-C-methyl-D-erythritol 2,4-cyclodiphosphate + NADH => 1-hydroxy-2-methyl-2-(E)-butenyl 4-diphosphate + H2O + NAD+  (cytosol)
   Genes: HMPREF9613_RS00985
   MetaNetX MNXR55700

7. 1-hydroxy-2-methyl-2-(E)-butenyl 4-diphosphate reductase (dmpp), EC 1.17.1.2
   1-hydroxy-2-methyl-2-(E)-butenyl 4-diphosphate + H+ + NADH => Dimethylallyl diphosphate + H2O + NAD+  (cytosol)
   Genes: HMPREF9613_RS06170 or WP_002515204.1
   MetaNetX MNXR68731

8. 4-hydroxy-3-methylbut-2-enyl diphosphate reductase (NADP), reversible, EC 1.17.1.2
   1-hydroxy-2-methyl-2-(E)-butenyl 4-diphosphate + H+ + NADPH <=> Dimethylallyl diphosphate + H2O + NADP+  (cytosol)
   Genes: WP_002515204.1 or HMPREF9613_RS06170
   MetaNetX MNXR71767

9. dimethylallyl-diphosphate:leachianone-G 2-dimethylallyltransferase
   Dimethylallyl diphosphate + Leachianone G <=> Diphosphate + Sophoraflavanone G  (cytosol)
   Genes: HMPREF9613_RS04105

10. dimethylallyl-diphosphate:naringenin 8-dimethylallyltransferase
   Dimethylallyl diphosphate + Naringenin <=> Flavaprenin + Diphosphate  (cytosol)
   Genes: HMPREF9613_RS10850 or WP_002515366.1

11. 1-hydroxy-2-methyl-2-(E)-butenyl 4-diphosphate reductase (ipdp), EC 1.17.1.2
   1-hydroxy-2-methyl-2-(E)-butenyl 4-diphosphate + H+ + NADH => H2O + Isopentenyl diphosphate + NAD+  (cytosol)
   Genes: WP_002515204.1 or HMPREF9613_RS06170
   MetaNetX MNXR55660

12. geranylgeranyltranstransferase, EC 2.5.1.81
   2-trans,6-trans,10-trans-geranylgeranyl diphosphate(3-) + Isopentenyl diphosphate => all-trans-Pentaprenyl diphosphate + Diphosphate  (cytosol)
   Genes: HMPREF9613_RS10720
   MetaNetX MNXR71442

13. trans-pentaprenyltranstransferase, EC 2.5.1.90
   Isopentenyl diphosphate + all-trans-Pentaprenyl diphosphate => all-trans-Hexaprenyl diphosphate + Diphosphate  (cytosol)
   Genes: HMPREF9613_RS10720
   MetaNetX MNXR74519

14. trans-hexaprenyltranstransferase, EC 2.5.1.30
   all-trans-Hexaprenyl diphosphate + Isopentenyl diphosphate => all-trans-Heptaprenyl diphosphate + Diphosphate  (cytosol)
   Genes: HMPREF9613_RS10720
   MetaNetX MNXR69238

15. all-trans-Heptaprenyltransferase, EC 2.5.1.90
   all-trans-Heptaprenyl diphosphate + Isopentenyl diphosphate => all-trans-Octaprenyl diphosphate + Diphosphate  (cytosol)
   Genes: HMPREF9613_RS10720
   MetaNetX MNXR74518

16. All-trans-Octaprenyltransferase
   Isopentenyl diphosphate + all-trans-Octaprenyl diphosphate => all-trans-Nonaprenyl diphosphate; solanesyl diphosphate + Diphosphate  (cytosol)
   Genes: HMPREF9613_RS10720
   MetaNetX MNXR75035

17. isopentenyl-diphosphateNAD(P)+ oxidoreductase, EC 1.17.1.2
   1-hydroxy-2-methyl-2-(E)-butenyl 4-diphosphate + H+ + NADPH => H2O + Isopentenyl diphosphate + NADP+  (cytosol)
   Genes: HMPREF9613_RS06170 or WP_002515204.1
   MetaNetX MNXR57060

18. S-prenyl-L-cysteine:oxygen oxidoreductase
   H2O + O2 + Prenyl-L-cysteine => L-cysteine + Hydrogen peroxide + Prenal  (cytosol)
   Genes: WP_002518120.1